AGORA2 Staphylococcus aureus subsp aureus 21201: Thiamine metabolism
Organism: Staphylococcus aureus subsp aureus 21201
10 reactions and 9 genes.

1. 4-amino-2-methyl-5-phosphomethylpyrimidine synthetase (AMPMS2)
   5-amino-1-(5-phospho-D-ribosyl)imidazole + H2O + NAD+ -> 4-Amino-2-methyl-5-phosphomethylpyrimidine + 2 Formate + 3 H+ + NADH  (cytosol)
   MetaNetX MNXR68362

2. phosphomethylpyrimidine kinase (PMPK), EC 2.7.4.7
   4-Amino-2-methyl-5-phosphomethylpyrimidine + ATP -> 2-Methyl-4-amino-5-hydroxymethylpyrimidine diphosphate + ADP  (cytosol)
   Genes: 904731.3.1436_18.peg
   MetaNetX MNXR69768

3. thiamine-phosphate diphosphorylase (TMPPP), EC 2.5.1.3
   2-Methyl-4-amino-5-hydroxymethylpyrimidine diphosphate + 4-Methyl-5-(2-phosphoethyl)-thiazole + H+ -> Diphosphate + Thiamin monophosphate  (cytosol)
   Genes: SA21201_RS10985
   MetaNetX MNXR55960

4. Thiamine-phosphate diphosphorylase (TMPPP_1)
   2-Methyl-4-amino-5-hydroxymethylpyrimidine diphosphate + 4-Methyl-5-[2-(phosphonooxy)ethyl]-1,3-thiazole-2-carboxylate + 2 H+ <-> CO2 + Diphosphate + Thiamin monophosphate  (cytosol)
   Genes: 904731.3.1434_5.peg

5. tRNA uracil 4-sulfurtransferase (THII)
   Adenylyl-[ThiS protein] + S-sulfanylcysteine-[IscS protein] + NADPH <-> AMP + HS-[IscS protein] + NADP+ + Thiocarboxy-[ThiS protein]  (cytosol)
   Genes: 904731.3.2236_15.peg

6. thiazole phosphate synthesis (THZPSN)
   ATP + L-cysteine + 1-deoxy-D-xylulose 5-phosphate + L-tyrosine -> 4-Hydroxy-benzyl alcohol + 4-Methyl-5-(2-phosphoethyl)-thiazole + L-alanine + AMP + CO2 + H2O + H+ + Diphosphate  (cytosol)
   Genes: unknown genes and SA21201_RS14675 and unknown genes
   MetaNetX MNXR69971

7. Thiamin Pyrophosphokinase (Ec 2.7.6.2) (TMDPK)
   ATP + Thiamin -> AMP + H+ + Thiamine diphosphate  (cytosol)
   Genes: SA21201_RS03825
   KEGG R00619; MetaNetX MNXR104886

8. thiaminase (TMN), EC 3.5.99.2
   H2O + Thiamin -> 4-Amino-5-hydroxymethyl-2-methylpyrimidine + 4-Methyl-5-(2-hydroxyethyl)-thiazole + H+  (cytosol)
   Genes: SA21201_RS11000
   MetaNetX MNXR5106

9. hydroxymethylpyrimidine kinase (ATP) (HMPK1), EC 2.7.1.49
   4-Amino-5-hydroxymethyl-2-methylpyrimidine + ATP -> 4-Amino-2-methyl-5-phosphomethylpyrimidine + ADP + H+  (cytosol)
   Genes: SA21201_RS10995
   MetaNetX MNXR2985

10. hydroxyethylthiazole kinase (HETZK), EC 2.7.1.50
   4-Methyl-5-(2-hydroxyethyl)-thiazole + ATP -> 4-Methyl-5-(2-phosphoethyl)-thiazole + ADP + H+  (cytosol)
   Genes: SA21201_RS10990
   MetaNetX MNXR2946

Genes: SA21201_RS10990, SA21201_RS10995, 904731.3.1436_18.peg, 904731.3.2236_15.peg, SA21201_RS14675, SA21201_RS03825, SA21201_RS11000, SA21201_RS10985, 904731.3.1434_5.peg